One subsystem of Parabacteroides_distasonis_MODEL (pavan-kumar-s/community_modelling), a genome-scale metabolic model of Parabacteroides distasonis: 9 reactions and 5 genes.
The model file names no subsystems; reactions are grouped by the subsystem or pathway that their identifiers have in BiGG, VMH, KEGG or MetaCyc, so a group may be only a fragment of its pathway.

1. D-ribulose 5-phosphate formate-lyase (L-3,4-dihydroxybutan-2-one 4-phosphate-forming), EC 4.1.99.12
   D-Ribulose5-phosphate → Formate + H+ + 3-4-dihydroxy-2-butanone4-phosphate  (cytosol)
   Genes: Parabacteroides_distasonis.CDS.3560
   Rhea 18460, 18458; KEGG R07281; MetaNetX MNXR97178

2. 5-amino-6-(D-ribitylamino)uracil butanedionetransferase, EC 2.5.1.78
   4--1-D-Ribitylamino-5-aminouracil + 3-4-dihydroxy-2-butanone4-phosphate → 2 H2O + Phosphate + H+ + 6-7-Dimethyl-8--1-D-ribityllumazine  (cytosol)
   Genes: Parabacteroides_distasonis.CDS.3897
   Rhea 26155; KEGG R04457; MetaNetX MNXR97501

3. 6,7-Dimethyl-8-(1-D-ribityl)lumazine:6,7-dimethyl-8-(1-D-ribityl)lumazine 2,3-butanediyltransferase, EC 2.5.1.9
   H+ + 2 6-7-Dimethyl-8--1-D-ribityllumazine → Riboflavin + 4--1-D-Ribitylamino-5-aminouracil  (cytosol)
   Genes: Parabacteroides_distasonis.CDS.4130
   Rhea 20775, 20773; KEGG R00066; MetaNetX MNXR103430

4. ATP:riboflavin 5'-phosphotransferase, EC 2.7.1.26
   ATP + Riboflavin ⇌ ADP + FMN + H+  (cytosol)
   Genes: Parabacteroides_distasonis.CDS.2925
   Rhea 14360, 14358; KEGG R00549; MetaNetX MNXR103429

5. ATP:FMN adenylyltransferase, EC 2.7.7.2
   ATP + FMN → PPi + FAD  (cytosol)
   Genes: Parabacteroides_distasonis.CDS.2925
   Rhea 17238, 17240; KEGG R00161; MetaNetX MNXR95501

6. GTP 7,8-8,9-dihydrolase (diphosphate-forming), EC 3.5.4.25
   3 H2O + GTP → PPi + Formate + 3 H+ + 2,5-Diamino-6-(5'-phosphoribosylamino)-4-pyrimidineone  (cytosol)
   Genes: Parabacteroides_distasonis.CDS.3560
   Rhea 24899, 23707; KEGG R00425; MetaNetX MNXR141834, MNXR100455

7. 2,5-Diamino-6-hydroxy-4-(5-phosphoribosylamino)-pyrimidine 2-aminohydrolase, EC 3.5.4.26
   H2O + H+ + 2,5-Diamino-6-(5'-phosphoribosylamino)-4-pyrimidineone → NH3 + 5-Amino-6--5-phosphoribosylaminouracil  (cytosol)
   Genes: Parabacteroides_distasonis.CDS.3368
   Rhea 21871, 21869; KEGG R03459; MetaNetX MNXR97435, MNXR141996

8. 5-amino-6-(5-phosphoribitylamino)uracil:NADP+ 1'-oxidoreductase, EC 1.1.1.193
   NADP + 5-Amino-6--5-phosphoribitylaminouracil ⇌ NADPH + H+ + 5-Amino-6--5-phosphoribosylaminouracil  (cytosol)
   Genes: Parabacteroides_distasonis.CDS.3368
   Rhea 17847, 17848; KEGG R03458; MetaNetX MNXR95898

9. 2,5-diamino-6-ribitylamino-4(3H)-pyrimidinone 5'-phosphate deaminase, EC 3.5.4.-
   H2O + H+ + 2,5-diamino-6-ribitylamino-4(3H)-pyrimidinone 5'-phosphate → NH3 + 5-Amino-6--5-phosphoribitylaminouracil  (cytosol)
   Genes: Parabacteroides_distasonis.CDS.3368
   KEGG R09377; MetaNetX MNXR112805, MNXR142381

Subsystem: Riboflavin metabolism